Pathway: Biotin metabolism - Staphylococcus aureus subsp. aureus MW2 (CA-MRSA)
KEGG pathway sam00780
Organism: Staphylococcus aureus subsp. aureus MW2 (CA-MRSA) (Prokaryotes > Bacteria > Bacilli > Staphylococcus)
Genes are placed on KEGG's reference pathway by orthology. The organism may not use every step.
Class: Metabolism > Metabolism of cofactors and vitamins

Biotin (vitamin H or vitamin B7) is the essential cofactor of biotin-dependent carboxylases, such as pyruvate carboxylase and acetyl-CoA carboxylase. Mammals cannot synthesize biotin, while in bacteria, fungi, and plants it is synthesized from pimelate thioester through different pathways. In E. coli and many organisms, pimelate thioester is derived from malonyl-ACP. The pathway starts with the methylation to malonyl-ACP methyl ester, followed by the fatty acid chain elongation cycle to form pimeloyl-ACP methyl ester, which is then demethylated to form pimeloyl-ACP. Pimeloyl-ACP is converted to biotin through the final four steps in the biotin bicyclic ring assembly, which are conserved among biotin-producing organisms. In B. subtilis, biotin is derived from pimeloyl-ACP formed by oxidative cleavage of long-chain acyl-ACPs. Some bacteria synthesize biotin from pimeloyl-CoA derived from pimelate. Biotin is covalently attached to biotin-dependent carboxylase by biotin protein ligase, also known as holocarboxylase synthase in mammals, to form an active holocarboxylase. After degradation of the biotinylated carboxylase into biocytin, it is further degraded by biotinidase to release free biotin, which is recycled in holocarboxylase synthesis. Biotin is catabolized by beta-oxidation of the valeric acid side chain or oxidation of sulfur in the heterocyclic ring.

Biotin biosynthesis, pimeloyl-ACP/CoA => biotin (module M00123, complete in this genome)
1. Pimeloyl-[acyl-carrier protein] => 8-Amino-7-oxononanoate. Pimeloyl-[acyl-carrier protein] + L-Alanine <=> 8-Amino-7-oxononanoate + Acyl-carrier protein + CO2 (R10124, EC 2.3.1.47). Catalysed by 8-amino-7-oxononanoate synthase: ORFID:MW2347 (MW2347).
2. New starting compound: Pimeloyl-CoA => 8-Amino-7-oxononanoate. Pimeloyl-CoA + L-Alanine <=> 8-Amino-7-oxononanoate + CoA + CO2 (R03210, EC 2.3.1.47). Catalysed by 8-amino-7-oxononanoate synthase: ORFID:MW2347.
3. 8-Amino-7-oxononanoate => 7,8-Diaminononanoate. S-Adenosyl-L-methionine + 8-Amino-7-oxononanoate <=> S-Adenosyl-4-methylthio-2-oxobutanoate + 7,8-Diaminononanoate (R03231, EC 2.6.1.62). Catalysed by adenosylmethionine---8-amino-7-oxononanoate aminotransferase: bioA (MW2349).
4. 7,8-Diaminononanoate => Dethiobiotin. ATP + 7,8-Diaminononanoate + CO2 <=> ADP + Orthophosphate + Dethiobiotin (R03182, EC 6.3.3.3). Catalysed by dethiobiotin synthetase: bioD (MW2350).
5. Dethiobiotin => Biotin. Dethiobiotin + Sulfur donor + 2 S-Adenosyl-L-methionine + 2 e- + 2 H+ <=> Biotin + 2 L-Methionine + 2 5'-Deoxyadenosine (R01078, EC 2.8.1.6). Catalysed by biotin synthase: bioB (MW2348).

Pimeloyl-ACP biosynthesis, BioC-BioH pathway, malonyl-ACP => pimeloyl-ACP (module M00572, partly present)
1. Malonyl-[acyl-carrier protein] => Malonyl-[acp] methyl ester. Reaction R09543. No gene is listed for this step.
2. Malonyl-[acp] methyl ester => 3-Ketoglutaryl-[acp] methyl ester. Malonyl-[acp] methyl ester + Malonyl-[acyl-carrier protein] <=> 3-Ketoglutaryl-[acp] methyl ester + CO2 + Acyl-carrier protein (R10115, EC 2.3.1.179). Catalysed by 3-oxoacyl-[acyl-carrier-protein] synthase II: fab (MW0866).
3. 3-Ketoglutaryl-[acp] methyl ester => 3-Hydroxyglutaryl-[acp] methyl ester. 3-Ketoglutaryl-[acp] methyl ester + NADPH + H+ <=> 3-Hydroxyglutaryl-[acp] methyl ester + NADP+ (R10116, EC 1.1.1.100). Catalysed by 3-oxoacyl-[acyl-carrier protein] reductase: fabG (MW1114), ORFID:MW1163 (MW1163).
4. 3-Hydroxyglutaryl-[acp] methyl ester => Enoylglutaryl-[acp] methyl ester. 3-Hydroxyglutaryl-[acp] methyl ester <=> Enoylglutaryl-[acp] methyl ester + H2O (R10117, EC 4.2.1.59). Catalysed by 3-hydroxyacyl-[acyl-carrier-protein] dehydratase: MW2023.
5. Enoylglutaryl-[acp] methyl ester => Glutaryl-[acp] methyl ester. Enoylglutaryl-[acp] methyl ester + NADPH + H+ <=> Glutaryl-[acp] methyl ester + NADP+ (R10118, EC 1.3.1.10). Catalysed by enoyl-[acyl-carrier protein] reductase I: fabI (MW0892).
6. Glutaryl-[acp] methyl ester => 3-Ketopimeloyl-[acp] methyl ester. Glutaryl-[acp] methyl ester + Malonyl-[acyl-carrier protein] <=> 3-Ketopimeloyl-[acp] methyl ester + CO2 + Acyl-carrier protein (R10119, EC 2.3.1.179). Catalysed by 3-oxoacyl-[acyl-carrier-protein] synthase II: fab.
7. 3-Ketopimeloyl-[acp] methyl ester => 3-Hydroxypimeloyl-[acp] methyl ester. 3-Ketopimeloyl-[acp] methyl ester + NADPH + H+ <=> 3-Hydroxypimeloyl-[acp] methyl ester + NADP+ (R10120, EC 1.1.1.100). Catalysed by 3-oxoacyl-[acyl-carrier protein] reductase: fabG, ORFID:MW1163.
8. 3-Hydroxypimeloyl-[acp] methyl ester => Enoylpimeloyl-[acp] methyl ester. 3-Hydroxypimeloyl-[acp] methyl ester <=> Enoylpimeloyl-[acp] methyl ester + H2O (R10121, EC 4.2.1.59). Catalysed by 3-hydroxyacyl-[acyl-carrier-protein] dehydratase: MW2023.
9. Enoylpimeloyl-[acp] methyl ester => Pimeloyl-[acyl-carrier protein] methyl ester. Enoylpimeloyl-[acp] methyl ester + NADPH + H+ <=> Pimeloyl-[acyl-carrier protein] methyl ester + NADP+ (R10122, EC 1.3.1.10). Catalysed by enoyl-[acyl-carrier protein] reductase I: fabI.
10. Pimeloyl-[acyl-carrier protein] methyl ester => Pimeloyl-[acyl-carrier protein]. Reaction R09725. No gene is listed for this step.

Further reactions
Pimelate => Pimeloyl-CoA. ATP + Pimelate + CoA <=> AMP + Diphosphate + Pimeloyl-CoA (R03209, EC 6.2.1.14). Catalysed by 6-carboxyhexanoate--CoA ligase: ORFID:MW2346 (MW2346).
8-Amino-7-(carboxyamino)nonanoate => Dethiobiotin. 8-Amino-7-(carboxyamino)nonanoate + ATP <=> Dethiobiotin + ADP + Orthophosphate (R12934, EC 6.3.3.3). Catalysed by dethiobiotin synthetase: bioD.
Biotin => Biotinyl-5'-AMP. ATP + Biotin <=> Diphosphate + Biotinyl-5'-AMP (R01074, EC 6.3.4.15). Catalysed by BirA family transcriptional regulator, biotin operon repressor / biotin---[acetyl-CoA-carboxylase] ligase: MW1346.
Biotinyl-5'-AMP => Holo-[carboxylase]. Biotinyl-5'-AMP + Apo-[carboxylase] <=> AMP + Holo-[carboxylase] (R05145, EC 6.3.4.15). Catalysed by BirA family transcriptional regulator, biotin operon repressor / biotin---[acetyl-CoA-carboxylase] ligase: MW1346.

Compounds on the reference map, across all species
L-Lysine; Urea; Biotin; 7,8-Diaminononanoate; Pimeloyl-CoA; 8-Amino-7-oxononanoate; Malonyl-[acyl-carrier protein]; Biotinyl-CoA; Dethiobiotin; Pimelate; Biocytin; Biotinyl-5'-AMP; Holo-[carboxylase]; Malonyl-[acp] methyl ester; Pimeloyl-[acyl-carrier protein]; Pimeloyl-[acyl-carrier protein] methyl ester; 3-Ketoglutaryl-[acp] methyl ester; 3-Hydroxyglutaryl-[acp] methyl ester; Enoylglutaryl-[acp] methyl ester; Glutaryl-[acp] methyl ester; 3-Ketopimeloyl-[acp] methyl ester; 3-Hydroxypimeloyl-[acp] methyl ester; Enoylpimeloyl-[acp] methyl ester; Bisnorbiotin; Tetranorbiotin; Biotin sulfoxide; Biotin sulfone; Long-chain acyl-[acyl-carrier protein]; 8-Amino-7-(carboxyamino)nonanoate

Modules complete in this genome
Biotin biosynthesis, pimeloyl-ACP/CoA => biotin (M00123)
Biotin biosynthesis, BioW pathway, pimelate => pimeloyl-CoA => biotin (M00577)

Related pathways
Fatty acid biosynthesis; Lysine degradation
